One subsystem of EMBL GEMs Acetomicrobium hydrogeniformans ATCC BAA 1850, a genome-scale metabolic model of Acetomicrobium hydrogeniformans ATCC BAA 1850: 10 reactions and 1 gene.
The model file names no subsystems; reactions are grouped by the subsystem or pathway that their identifiers have in BiGG, VMH, KEGG or MetaCyc, so a group may be only a fragment of its pathway.

reaction | equation | compartment | EC | gene rule | PMID
3 Hydroxyacyl ACPCoA Transacylase | (R)-3-Hydroxydecanoyl-[acyl-carrier protein] + CoA <-> Acyl carrier protein + (R)-Hydroxydecanoyl-CoA | cytosol | - | - | -
3 Hydroxyacyl ACPCoA Transacylase | (R)-3-Hydroxydodecanoyl-[acyl-carrier protein] + CoA <-> Acyl carrier protein + (R)-3-Hydroxydodecanoyl-CoA | cytosol | - | - | -
3 Hydroxyacyl ACPCoA Transacylase | (R)-3-Hydroxytetradecanoyl-[acyl-carrier protein] + CoA <-> Acyl carrier protein + (R)-3-hydroxytetradecanoyl-coa | cytosol | - | - | -
3 Hydroxyacyl ACPCoA Transacylase | (R)-3-Hydroxyhexanoyl-[acyl-carrier protein] + CoA <-> Acyl carrier protein + (R)-Hydroxyhexanoyl-CoA | cytosol | - | - | -
3 Hydroxyacyl ACPCoA Transacylase | (R)-3-Hydroxyoctanoyl-[acyl-carrier protein] + CoA <-> Acyl carrier protein + (R)-Hydroxyoctanoyl-CoA | cytosol | - | - | -
3R  3 Hydroxyacyl CoANADP oxidoreductase | 3-Oxooctanoyl-CoA + H+ + NADPH <-> NADP+ + (R)-Hydroxyoctanoyl-CoA | cytosol | 1.1.1.36 | WP_057940858.1 | -
3R  3 Hydroxyacyl CoANADP oxidoreductase | 3-Oxohexanoyl-CoA + H+ + NADPH <-> NADP+ + (R)-Hydroxyhexanoyl-CoA | cytosol | 1.1.1.36 | WP_057940858.1 | -
3R  3 Hydroxyacyl CoANADP oxidoreductase | 3-Oxotetradecanoyl-CoA + H+ + NADPH <-> NADP+ + (R)-3-hydroxytetradecanoyl-coa | cytosol | 1.1.1.36 | WP_057940858.1 | -
R  Hydroxyacyl CoANADP oxidoreductase | 3-Oxododecanoyl-CoA + H+ + NADPH <-> NADP+ + (R)-3-Hydroxydodecanoyl-CoA | cytosol | - | WP_057940858.1 | -
3R  3 Hydroxyacyl CoANADP oxidoreductase | 3-Oxodecanoyl-CoA + H+ + NADPH <-> NADP+ + (R)-Hydroxydecanoyl-CoA | cytosol | 1.1.1.36 | WP_057940858.1 | -

Subsystem: PHAs Metabolism